Phospholipid Biosynthesis CL(14:0/16:1(9Z)/14:0/18:1(9Z)) (SMP0647280)

Organism: Escherichia coli O55:H7 str. CB9615
Category: Metabolite Pathway / Metabolic

Description:
Phospholipids are membrane components in E. coli. The major phospholipids of E. coli are phosphatidylethanolamine, phosphatidylglycerol, and cardiolipin. All phospholipids contain sn-glycerol-3-phosphate esterified with fatty acids at the sn-1 and sn-2 positions. The reaction starts from a glycerone phosphate (dihydroxyacetone phosphate) produced in glycolysis. The glycerone phosphate is transformed into an sn-glycerol 3-phosphate (glycerol 3 phosphate) by NADPH-driven glycerol-3-phosphate dehydrogenase. sn-Glycerol 3-phosphate is transformed to a 1-acyl-sn-glycerol 3-phosphate (lysophosphatidic acid). This can be achieved by an sn-glycerol-3-phosphate acyltransferase that interacts either with a long-chain acyl-CoA or with an acyl-[acp]. The 1-acyl-sn-glycerol 3-phosphate is transformed into a 1,2-diacyl-sn-glycerol 3-phosphate (phosphatidic acid) through a 1-acylglycerol-3-phosphate O-acyltransferase. This compound is then converted into a CPD-diacylglycerol through a CTP phosphatidate cytididyltransferase. CPD-diacylglycerol can be transformed either into an L-1-phosphatidylserine or an L-1-phosphatidylglycerol-phosphate through a phosphatidylserine synthase or a phosphatidylglycerophosphate synthase, respectively. The L-1-phosphatidylserine transforms into L-1-phosphatidylethanolamine through a phosphatidylserine decarboxylase. On the other hand, L-1-phosphatidylglycerol-phosphate gets transformed into an L-1-phosphatidyl-glycerol through a phosphatidylglycerophosphatase. These 2 products combine to produce a cardiolipin and an ethanolamine. The L-1 phosphatidyl-glycerol can also interact with cardiolipin synthase resulting in a glycerol and a cardiolipin.

References:
PMID 8041620, PMID 9278503, PMID 16738553, PMID 10074094, PMID 6251087, PMID 6997313, PMID 1557036, PMID 2995358, PMID 2002065, PMID 9205837, PMID 3042771, PMID 7610040, PMID 3003065, PMID 8195097, PMID 9097040, PMID 2846511, PMID 8940025